Peptide metabolism in Clostridium butyricum E4 str. BoNT E BL5262
Subsystem of Clostridium butyricum E4 str. BoNT E BL5262 (cgj-tang/MAMBO_MCMC_run), a genome-scale metabolic model of Clostridium butyricum E4 str. BoNT E BL5262. It holds 15 reactions and 4 genes.
The model file names no subsystems; reactions are grouped by the subsystem or pathway that their identifiers have in BiGG, VMH, KEGG or MetaCyc, so a group may be only a fragment of its pathway.

reaction | equation | compartment | EC | gene rule | PMID
ALAASP1c: Hydrolysis of L-alanyl-L-aspartate | L-alanyl-L-aspartate + H2O <=> L-alanine + L-aspartate(1-) | cytosol | 3.4.11.23 | g.2662.peg.348 [g102] or g.2662.peg.338 [g103] or g.2662.peg.1106 [g104] or g.2662.peg.353 [g105] | -
ALAGLN1c: Hydrolysis of L-alanyl-L-glutamine | L-alanyl-L-glutamine + H2O <=> L-alanine + L-glutamine | cytosol | 3.4.11.23 | g.2662.peg.348 [g102] or g.2662.peg.338 [g103] or g.2662.peg.1106 [g104] or g.2662.peg.353 [g105] | -
ALAGLU1c: Hydrolysis of L-alanyl-L-glutamate | L-alanyl-L-glutamate + H2O <=> L-alanine + L-glutamate(1-) | cytosol | 3.4.11.23 | g.2662.peg.348 [g102] or g.2662.peg.338 [g103] or g.2662.peg.1106 [g104] or g.2662.peg.353 [g105] | -
ALAGLY1c: Hydrolysis of L-alanylglycine | L-alanylglycine + H2O <=> L-alanine + Glycine | cytosol | 3.4.11.23 | g.2662.peg.348 [g102] or g.2662.peg.338 [g103] or g.2662.peg.1106 [g104] or g.2662.peg.353 [g105] | -
ALAHIS1c: Hydrolysis of L-alanyl-L-histidine | L-alanyl-L-histidine + H2O <=> L-alanine + L-histidine | cytosol | 3.4.11.23 | g.2662.peg.348 [g102] or g.2662.peg.338 [g103] or g.2662.peg.1106 [g104] or g.2662.peg.353 [g105] | -
ALALEU1c: Hydrolysis of L-alanyl-L-leucine | L-alanyl-L-leucine + H2O <=> L-alanine + L-leucine | cytosol | 3.4.11.23 | g.2662.peg.348 [g102] or g.2662.peg.338 [g103] or g.2662.peg.1106 [g104] or g.2662.peg.353 [g105] | -
ALATHR1c: Hydrolysis of L-alanyl-L-threonine | L-alanyl-L-threonine + H2O <=> L-alanine + L-threonine | cytosol | 3.4.11.23 | g.2662.peg.348 [g102] or g.2662.peg.338 [g103] or g.2662.peg.1106 [g104] or g.2662.peg.353 [g105] | -
METALA1c: Hydrolysis of L-methionyl-L-alanine | H2O + L-methionyl-L-alanine <=> L-alanine + L-methionine | cytosol | 3.4.11.23 | g.2662.peg.1106 [g104] or g.2662.peg.353 [g105] or g.2662.peg.348 [g102] or g.2662.peg.338 [g103] | -
GLYMET1c: Hydrolysis of Glycyl-L-methionine | Glycyl-L-methionine + H2O <=> Glycine + L-methionine | cytosol | 3.4.11.23 | g.2662.peg.348 [g102] or g.2662.peg.338 [g103] or g.2662.peg.1106 [g104] or g.2662.peg.353 [g105] | -
GLYASN1c: Hydrolysis of Glycyl-L-asparagine | Glycyl-L-asparagine + H2O <=> L-asparagine + Glycine | cytosol | 3.4.11.23 | g.2662.peg.348 [g102] or g.2662.peg.338 [g103] or g.2662.peg.1106 [g104] or g.2662.peg.353 [g105] | -
GLYASP1c: Hydrolysis of Glycyl-L-aspartate | Glycyl-L-aspartate + H2O <=> L-aspartate(1-) + Glycine | cytosol | 3.4.11.23 | g.2662.peg.348 [g102] or g.2662.peg.338 [g103] or g.2662.peg.1106 [g104] or g.2662.peg.353 [g105] | -
GLYGLN1c: Hydrolysis of Glycyl-L-glutamine | Glycyl-L-glutamine + H2O <=> L-glutamine + Glycine | cytosol | 3.4.11.23 | g.2662.peg.348 [g102] or g.2662.peg.338 [g103] or g.2662.peg.1106 [g104] or g.2662.peg.353 [g105] | -
GLYGLU1c: Hydrolysis of Glycyl-L-glutamate | Glycyl-L-glutamate + H2O <=> L-glutamate(1-) + Glycine | cytosol | 3.4.11.23 | g.2662.peg.348 [g102] or g.2662.peg.338 [g103] or g.2662.peg.1106 [g104] or g.2662.peg.353 [g105] | -
GLYTYR1c: Hydrolysis of Glycyl-L-tyrosine | Glycyl-L-tyrosine + H2O <=> Glycine + L-tyrosine | cytosol | 3.4.11.23 | g.2662.peg.348 [g102] or g.2662.peg.338 [g103] or g.2662.peg.1106 [g104] or g.2662.peg.353 [g105] | -
AMPTASEGC: Gly-Cys aminopeptidase | Gly-Cys + H2O => L-cysteine + Glycine | cytosol | - | g.2662.peg.348 [g102] or g.2662.peg.338 [g103] or g.2662.peg.1106 [g104] or g.2662.peg.353 [g105] | -

Genes: g.2662.peg.348, g.2662.peg.338, g.2662.peg.1106, g.2662.peg.353